AA2 (Toepfer-Lab/C7-maize-syncom): Selenoamino acid metabolism
Organism: an organism or community that the file does not name
4 reactions and 4 genes.
The model file names no subsystems; reactions are grouped by the subsystem or pathway that their identifiers have in BiGG, VMH, KEGG or MetaCyc, so a group may be only a fragment of its pathway.

reaction | equation | compartment | EC | gene rule | PMID
SELADT: Selenate adenylyltransferase | ATP + H+ + Selenate -> Adenylylselenate + Diphosphate | cytosol | 2.7.7.4 | WP_007873343.1 or WP_079211430.1 | -
ADSELK: Adenylyl-selenate kinase | Adenylylselenate + ATP -> 3'-Phosphoadenylylselenate + ADP + H+ | cytosol | 2.7.1.25 | WP_079211430.1 | -
ACSERL: O3-Acetyl-L-serine acetate-lyase (adding hydrogen sulfide), cytosol | O-Acetyl-L-serine + Selenide -> Acetate + Selenocysteine | cytosol | 2.5.1.47 | WP_079213868.1 | -
SELCYSLY3: Selenocysteine lyase (nadph) | NADPH + Selenocysteine -> L-Alanine + NADP+ + Selenide | cytosol | - | WP_079211816.1 | -